AGORA2 Staphylococcus aureus subsp aureus IS 55: NAD metabolism
Organism: Staphylococcus aureus subsp aureus IS 55
10 reactions and 8 genes.

- ATP + NAD+ -> ADP + H+ + NADP+ in the cytosol. NAD Kinase (EC 2.7.1.23), encoded by IS55_2665.
- dTTP + NAD+ -> dTDP + H+ + NADP+ in the cytosol. NAD kinase (dTTP) (EC 2.7.1.23), encoded by IS55_2665.
- phosphate + N-Ribosylnicotinamide <-> H+ + Nicotinamide + alpha-D-Ribose 1-phosphate in the cytosol. Purine-Nucleoside Phosphorylase (EC 2.4.2.-, 2.4.2.1), encoded by IS55_0731 or IS55_2101.
- H2O + Nicotinamide -> Nicotinate + Ammonium in the cytosol. nicotinamidase (EC 3.5.1.19), encoded by IS55_2542.
- H+ + Nicotinate + 5-Phospho-alpha-D-ribose 1-diphosphate -> Nicotinate D-ribonucleotide + Diphosphate in the cytosol. NAPRTase (EC 2.4.2.11), encoded by IS55_2537.
- ATP + H+ + Nicotinate D-ribonucleotide -> Deamino-NAD+ + Diphosphate in the cytosol. Nicotinate-Nucleotide Adenylyltransferase (EC 2.7.7.1, 2.7.7.18), encoded by 904777.3.1742_4.peg.
- ATP + Deamino-NAD+ + Ammonium -> AMP + H+ + NAD+ + Diphosphate in the cytosol. NAD synthase (nh3) (EC 6.3.1.5, 6.3.5.1), encoded by 904777.3.2532.peg.
- 5,6-Dimethylbenzimidazole + Nicotinate D-ribonucleotide -> N1-(5-Phospho-alpha-D-ribosyl)-5,6-dimethylbenzimidazole + H+ + Nicotinate in the cytosol. Nicotinate-nucleotide dimethylbenzimidazole phosphoribosyltransferase (EC 2.4.2.21), no gene assigned.
- H+ + Nicotinate + alpha-D-Ribose 1-phosphate <-> Nicotinate D-ribonucleoside + phosphate in the cytosol. nucleotide phosphatase (EC 2.4.2.1), encoded by IS55_0731 or IS55_2101.
- H2O + Nicotinate D-ribonucleotide -> Nicotinate D-ribonucleoside + phosphate in the cytosol. Nicotinate D-Ribonucleotide Phosphohydrolase (EC 3.1.3.-, 3.1.3.5), encoded by IS55_1612.